One subsystem of SRR9221990.asm1 (Gibbons-Lab/2021_microbiome_course_data), a genome-scale metabolic model of an organism or community that the file does not name: 10 reactions and 2 genes.
The model file names no subsystems; reactions are grouped by the subsystem or pathway that their identifiers have in BiGG, VMH, KEGG or MetaCyc, so a group may be only a fragment of its pathway.

1. FAO11
   ATP + 8 CoA + 6 FAD + 7 H2O + Hexadecenoate (n-C16:1) + 7 NAD+ -> 8 Acetyl-CoA + AMP + 6 FADH2 + 7 H+ + 7 NADH + Diphosphate  (cytosol)

2. Fatty acid synthase  n C80   lumped reaction, EC 2.3.1.85
   Acetyl-CoA + 8 H+ + 3 Malonyl CoA + 6 NADPH -> 3 CO2 + 4 CoA + 2 H2O + 6 NADP+ + Octanoate (n-C8:0)  (cytosol)
   Genes: k141_129_25

3. Fatty acid synthase  n C100, EC 2.3.1.85
   3 H+ + Malonyl CoA + 2 NADPH + Octanoate (n-C8:0) -> CO2 + CoA + Decanoate (n-C10:0) + H2O + 2 NADP+  (cytosol)
   Genes: k141_129_25

4. Fatty acid synthase  n C120, EC 2.3.1.85
   Decanoate (n-C10:0) + 3 H+ + Malonyl CoA + 2 NADPH -> CO2 + CoA + Dodecanoate (n-C12:0) + H2O + 2 NADP+  (cytosol)
   Genes: k141_129_25

5. Fatty acid synthase  n C140, EC 2.3.1.85
   Dodecanoate (n-C12:0) + 3 H+ + Malonyl CoA + 2 NADPH -> CO2 + CoA + H2O + 2 NADP+ + Tetradecanoate (n-C14:0)  (cytosol)
   Genes: k141_129_25 or k141_129_28

6. Fatty acid synthase  n C160, EC 2.3.1.85
   3 H+ + Malonyl CoA + 2 NADPH + Tetradecanoate (n-C14:0) -> CO2 + CoA + H2O + Hexadecanoate (n-C16:0) + 2 NADP+  (cytosol)
   Genes: k141_129_25

7. Fatty acid synthase  n C180, EC 2.3.1.85
   3 H+ + Hexadecanoate (n-C16:0) + Malonyl CoA + 2 NADPH -> CO2 + CoA + H2O + 2 NADP+ + Octadecanoate (n-C18:0)  (cytosol)
   Genes: k141_129_25

8. Fatty acid oxidation (octadecanoate)
   ATP + 9 CoA + 8 FAD + 8 H2O + 8 NAD+ + Octadecanoate (n-C18:0) -> 9 Acetyl-CoA + AMP + 8 FADH2 + 8 H+ + 8 NADH + Diphosphate  (cytosol)

9. Fatty acid synthase  n C181
   4 H+ + Hexadecanoate (n-C16:0) + Malonyl CoA + 3 NADPH + O2 -> CO2 + CoA + 3 H2O + 3 NADP+ + Octadecenoate (n-C18:1)  (cytosol)
   Genes: k141_129_25

10. Fatty acid synthase  n C161
   4 H+ + Malonyl CoA + 3 NADPH + O2 + Tetradecanoate (n-C14:0) -> CO2 + CoA + 3 H2O + Hexadecenoate (n-C16:1) + 3 NADP+  (cytosol)
   Genes: k141_129_25

Genes: k141_129_25, k141_129_28

Subsystem: Fatty Acid Metabolism